Thiamine metabolism in Lactiplantibacillus plantarum
Subsystem of Lactobacillus plantarum strain Nizo2257 (Tjmoutinho/Lactobacillus), a genome-scale metabolic model of Lactiplantibacillus plantarum. It holds 8 reactions and 7 genes.
The model file names no subsystems; reactions are grouped by the subsystem or pathway that their identifiers have in BiGG, VMH, KEGG or MetaCyc, so a group may be only a fragment of its pathway.

1. ATP:thiamine diphosphotransferase, EC 2.7.6.2
   ATP + Thiamin <=> AMP + TPP + H+  (cytosol)
   Genes: 1590_._232_._peg_._1718

2. ATP:thiamin-phosphate phosphotransferase, EC 2.7.4.16
   ATP + H+ + Thiamine phosphate <=> ADP + TPP  (cytosol)
   Genes: 1590_._232_._peg_._1559

3. Thiamin hydrolase, EC 3.5.99.2
   H2O + Thiamin => H+ + Toxopyrimidine + 4-Methyl-5--2-hydroxyethyl-thiazole  (cytosol)
   Genes: 1590_._232_._peg_._1251

4. ATP:4-amino-5-hydroxymethyl-2-methylpyrimidine 5-phosphotransferase, EC 2.7.1.49
   ATP + Toxopyrimidine <=> ADP + H+ + 4-Amino-5-phosphomethyl-2-methylpyrimidine  (cytosol)
   Genes: 1590_._232_._peg_._3178

5. ATP:4-amino-2-methyl-5-phosphomethylpyrimidine phosphotransferase, EC 2.7.4.7
   ATP + H+ + 4-Amino-5-phosphomethyl-2-methylpyrimidine <=> ADP + 4-Amino-2-methyl-5-diphosphomethylpyrimidine  (cytosol)
   Genes: 1590_._232_._peg_._3178

6. 2-methyl-4-amino-5-hydroxymethylpyrimidine-diphosphate:4-methyl-5-(2-phosphoethyl)-thiazole 2-methyl-4-aminopyridine-5-methenyltransferase, EC 2.5.1.3
   4-Methyl-5--2-phosphoethyl-thiazole + 4-Amino-2-methyl-5-diphosphomethylpyrimidine <=> PPi + Thiamine phosphate  (cytosol)
   Genes: 1590_._232_._peg_._3179

7. ATP:4-methyl-5-(2-hydroxyethyl)-thiazole 2-phosphotransferase, EC 2.7.1.50
   ATP + 4-Methyl-5--2-hydroxyethyl-thiazole <=> ADP + H+ + 4-Methyl-5--2-phosphoethyl-thiazole  (cytosol)
   Genes: 1590_._232_._peg_._3177

8. 1-Deoxy-D-xylulose-5-phosphate pyruvate-lyase (carboxylating), EC 2.2.1.7
   Pyruvate + H+ + Glyceraldehyde3-phosphate => CO2 + 1-deoxy-D-xylulose5-phosphate  (cytosol)
   Genes: 1590_._232_._peg_._2312

Genes: 1590_._232_._peg_._3179, 1590_._232_._peg_._3178, 1590_._232_._peg_._1718, 1590_._232_._peg_._1251, 1590_._232_._peg_._2312, 1590_._232_._peg_._3177, 1590_._232_._peg_._1559